Sulfur metabolism in Pseudomonas putida KT2440
Subsystem of m9-EX_glc_e7.44-osmotic_stress_60minContext_Model (extrevaro/e-merlin), a genome-scale metabolic model of Pseudomonas putida KT2440. It holds 4 reactions and 5 genes.
The model file names no subsystems; reactions are grouped by the subsystem or pathway that their identifiers have in BiGG, VMH, KEGG or MetaCyc, so a group may be only a fragment of its pathway.

reaction | equation | compartment | EC | gene rule | PMID
Adenosine 5  phosphosulfate reductase | Adenosine 5'-phosphosulfate + Glutaredoxin (reduced) => AMP C10H12N5O7P + 2 H+ + Glutaredoxin (oxidized) + Sulfite | cytosol | - | (PP_2328 and PP_2958) or (PP_2328 and PP_5054) | -
FMNH2 dependent monooxygenase  pentanesulfonate | Reduced FMN + O2 + Pentanesulfonate => FMN C17H19N4O9P + H+ + H2O + Sulfite + Pentanal | cytosol | - | PP_0238 | -
FMNH2 dependent dimethylsulfone monooxygenase | 2 Reduced FMN + Dimethyl sulfone + 2 O2 => 2 FMN C17H19N4O9P + Formaldehyde + H+ + 2 H2O + Methanesulfonate | cytosol | - | PP_2765 | -
FMNH2 dependent monooxygenase | Reduced FMN + O2 + Taurine C2H7NO3S => Aminoacetaldehyde + FMN C17H19N4O9P + H+ + H2O + Sulfite | cytosol | - | PP_0238 | -

Genes: PP_2328, PP_2958, PP_5054, PP_0238, PP_2765